S-methyl-5-thio-alpha-D-ribose 1-phosphate degradation III in an organism or community that the file does not name
Subsystem of SGB_006 (petemeng/metagenomics-best-practices), a genome-scale metabolic model of an organism or community that the file does not name. It holds 3 reactions and 5 genes.

- MTTL + O-Acetyl-L-homoserine → H+ + L-Methionine + Acetate in the cytosol. O-acetyl-L-homoserine:methanethiol 3-amino-3-carboxypropyltransferase (EC 2.5.1.49), encoded by SGB_006__k141_43602_2 or SGB_006__k141_55943_1 or SGB_006__k141_57235_3.
- O-Acetyl-L-homoserine + H2S → Acetate + Homocysteine in the cytosol. O-acetyl-L-homoserine:hydrogen sulfide S-(3-amino-3-carboxypropyl)transferase (EC 2.5.1.49), encoded by SGB_006__k141_43602_2 or SGB_006__k141_55943_1 or SGB_006__k141_57235_3.
- H2S2O3 + O-Acetyl-L-serine + trdrd → H+ + Acetate + L-Cysteine + Sulfite + trdox in the cytosol. O3-acetyl-L-serine:thiosulfate 2-amino-2-carboxyethyltransferase (reducing, L-cysteine-forming) (EC 2.5.1.47), encoded by SGB_006__k141_19411_4 or SGB_006__k141_21056_3 or SGB_006__k141_43602_2 or SGB_006__k141_55943_1 or SGB_006__k141_57235_3.